D-Glutamine and D-glutamate metabolism in Gardnerella vaginalis JCP7672
Subsystem of 1261060.4 (emmamglass/bacterialvaginosis_interactions), a genome-scale metabolic model of Gardnerella vaginalis JCP7672. It holds 3 reactions and 5 genes.
The model file names no subsystems; reactions are grouped by the subsystem or pathway that their identifiers have in BiGG, VMH, KEGG or MetaCyc, so a group may be only a fragment of its pathway.
Gene identifiers with a prefix, such as gvg:HMPREF0421_20475, appear to be sequence matches in KEGG and can belong to other species.

reaction | equation | compartment | EC | gene rule | PMID
rxn02286_c: UDP-N-acetylmuramate:L-alanine ligase (ADP-forming) | UDP-MurNAc + ATP + L-Alanine → UDP-N-acetylmuramoyl-L-alanine + ADP + Phosphate + H+ | cytosol | 6.3.2.8 | gvg:HMPREF0421_20475 or ndk:I601_2734 | -
rxn02008_c: UDP-N-acetylmuramoyl-L-alanine:D-glutamate ligase(ADP-forming) | D-Glutamate + UDP-N-acetylmuramoyl-L-alanine + ATP → UDP-N-acetylmuramoyl-L-alanyl-D-glutamate + ADP + Phosphate + H+ | cytosol | 6.3.2.9 | gvg:HMPREF0421_20472 or bsca:BBSC_1826 | -
rxn00193_c: Glutamate Racemase | L-Glutamate ⇌ D-Glutamate | cytosol | 5.1.1.3 | gvg:HMPREF0421_20490 | -

Genes: gvg:HMPREF0421_20475, ndk:I601_2734, gvg:HMPREF0421_20472, bsca:BBSC_1826, gvg:HMPREF0421_20490